Path2Models BMID000000140777: Methane metabolism
Organism: Mycobacterium bovis (strain ATCC BAA-935 / AF2122/97)
27 reactions and 40 genes.
The model assigns no subsystems; reactions are grouped by the KEGG pathway of their KEGG reaction, so a group may be only a fragment of its pathway. Arrows are two-way because the pipeline did not curate directions.

1. D-fructose-1,6-bisphosphate D-glyceraldehyde-3-phosphate-lyase (glycerone-phosphate-forming), EC 4.1.2.13
   D-fructofuranose 1,6-bisphosphate(4-) <=> D-glyceraldehyde 3-phosphate + glycerone phosphate  (intracellular)
   Genes: Mb0370c

2. ATP:D-fructose-6-phosphate 1-phosphotransferase, EC 2.7.1.11
   H(+) + D-fructofuranose 1,6-bisphosphate(4-) + ADP <=> ATP + beta-D-fructofuranose 6-phosphate(2-)  (intracellular)
   Genes: Mb2054c or Mb3035c or Mb1129c

3. D-Fructose-1,6-bisphosphate 1-phosphohydrolase, EC 3.1.3.11
   H2O + D-fructofuranose 1,6-bisphosphate(4-) <=> beta-D-fructofuranose 6-phosphate(2-) + phosphate  (intracellular)
   Genes: Mb1129c or Mb2054c or Mb3035c

4. (S)-malate:NAD+ oxidoreductase, EC 1.1.1.299, 1.1.1.37, 1.1.1.38
   H(+) + NADH(2-) + oxaloacetate <=> NAD(+) + (S)-malate  (intracellular)
   Genes: Mb1272

5. 3-Phospho-D-glycerate:NAD+ 2-oxidoreductase, EC 1.1.1.95
   H(+) + NADH(2-) + 3-phospho-hydroxypyruvate <=> 3-phospho-D-glycerate + NAD(+)  (intracellular)
   Genes: Mb0749c or Mb3020c

6. 2-Phospho-D-glycerate 2,3-phosphomutase, EC 5.4.2.1, 5.4.2.4
   3-phospho-D-glycerate <=> 2-phospho-D-glycerate  (intracellular)
   Genes: Mb0499 or Mb2253c or Mb2442c or Mb3240 or Mb3867c

7. 2-phospho-D-glycerate hydro-lyase (phosphoenolpyruvate-forming), EC 4.2.1.11
   H2O + phosphoenolpyruvate <=> 2-phospho-D-glycerate  (intracellular)
   Genes: Mb1051

8. S-(hydroxymethyl)glutathione dehydrogenase, EC 1.-.-.-, 1.1.1.284
   H(+) + NADH(2-) + S-formylglutathionate(1-) <=> S-(hydroxymethyl)glutathione(1-) + NAD(+)  (intracellular)
   Genes: Mb0784c or Mb3113

9. methanol:NAD+ oxidoreductase, EC 1.1.1.244
   H(+) + NADH(2-) + formaldehyde <=> methanol + NAD(+)  (intracellular)
   Genes: Mb1943c

10. Methanol:oxygen oxidereductase, EC 1.1.3.13
   hydrogen peroxide + formaldehyde <=> methanol + dioxygen  (intracellular)
   Genes: Mb1943c

11. methanol:ferricytochrome-c oxidoreductase, EC 1.1.2.7
   2 H(+) + 2 ferrocytochrome c + formaldehyde <=> methanol + 2 ferricytochrome c  (intracellular)
   Genes: Mb1943c

12. 3-Phosphoserine:2-oxoglutarate aminotransferase, EC 2.6.1.52
   2-oxoglutarate + O-phospho-L-serine <=> 3-phospho-hydroxypyruvate + L-glutamate  (intracellular)
   Genes: Mb0908c

13. L-glutamate:coenzyme F420-0 ligase (GDP-forming), EC 6.3.2.31
   H(+) + F420-0(2-) + GTP + L-glutamate <=> H(+) + coenzyme F420-1(3-) + GDP(2-) + phosphate  (intracellular)
   Genes: Mb3290

14. L-glutamate:coenzyme F420-1 ligase (GDP-forming), EC 6.3.2.34
   H(+) + coenzyme F420-1(3-) + GTP + L-glutamate <=> H(+) + GDP(2-) + coenzyme gamma-F420-2(4-) + phosphate  (intracellular)
   Genes: Mb3290

15. O-phospho-L-serine phosphohydrolase, EC 3.1.3.2, 3.1.3.26, 3.1.3.3, 3.1.3.8
   H2O + O-phospho-L-serine <=> L-serine + phosphate  (intracellular)
   Genes: Mb3068c

16. 5,10-Methylenetetrahydrofolate:glycine hydroxymethyltransferase, EC 2.1.2.1
   (6R)-5,10-methylenetetrahydrofolate + H2O + glycine <=> L-serine + (6S)-5,6,7,8-tetrahydrofolate  (intracellular)
   Genes: Mb0071c or Mb1123 or Mb2234c

17. 5,10-methylenetetrahydromethanopterin:glycine hydroxymethyltransferase, EC 2.1.2.-, 2.1.2.1
   H2O + glycine + 5,10-methylenetetrahydromethanopterin(3-) <=> L-serine + 5,6,7,8-tetrahydromethanopterin(3-)  (intracellular)
   Genes: Mb0071c or Mb1123

18. carbon monoxide dehydrogenase/acetyl-CoA synthase (CODH/ACS), EC 1.2.7.4, 1.2.99.2, 2.1.1.245, 2.3.1.-, 2.3.1.169
   H(+) + acetyl-CoA(4-) + 5,6,7,8-tetrahydromethanopterin(3-) <=> CoA + 5-methyl-5,6,7,8-tetrahydromethanopterin + carbon monoxide(1+)  (intracellular)
   Genes: Mb0380c or Mb0381c or Mb0382c

19. L-Serine:glyoxylate aminotransferase, EC 2.6.1.45
   L-serine + glyoxylate <=> glycine + 3-hydroxypyruvate  (intracellular)
   Genes: Mb0071c or Mb1123

20. acetyl-CoA:phosphate acetyltransferase, EC 2.3.1.8
   CoA + acetyl phosphate(2-) <=> acetyl-CoA(4-) + phosphate  (intracellular)
   Genes: Mb0416

21. Acetate:CoA ligase (AMP-forming), EC 6.2.1.1
   diphosphate(3-) + AMP + acetyl-CoA(4-) <=> CoA + acetate + ATP  (intracellular)
   Genes: Mb3691

22. ATP:acetate phosphotransferase, EC 2.7.2.1, 2.7.2.15
   acetyl phosphate(2-) + ADP <=> acetate + ATP  (intracellular)
   Genes: Mb0417

23. pyruvate:ferredoxin 2-oxidoreductase (CoA-acetylating), EC 1.2.7.-, 1.2.7.1
   H(+) + CO(2) + reduced ferredoxin + acetyl-CoA(4-) <=> CoA + oxidized ferredoxin + pyruvate  (intracellular)
   Genes: Mb0471 or Mb0819c or Mb0866 or Mb2265 or Mb2523c or Mb2524c or Mb2525c or Mb3331c

24. ATP:pyruvate,water phosphotransferase, EC 2.7.9.2
   H2O + pyruvate + ATP <=> 2 H(+) + AMP + phosphoenolpyruvate + phosphate  (intracellular)
   Genes: Mb1643

25. phosphate:oxaloacetate carboxy-lyase (adding phosphate;phosphoenolpyruvate-forming), EC 4.1.1.31
   H(+) + oxaloacetate + phosphate <=> CO(2) + H2O + phosphoenolpyruvate  (intracellular)
   Genes: Mb0217

26. (2S)-lactyl-2-diphospho-5'-guanosine:7,8-didemethyl-8-hydroxy-5-deazariboflavin lactylphosphotransferase, EC 2.7.8.28
   H(+) + GMP(3-) + F420-0(2-) <=> 7,8-didemethyl-8-hydroxy-5-deazariboflavin + L-lactyl-2-diphospho-5'-guanosine  (intracellular)
   Genes: Mb3289

27. GTP:2-phospho-L-lactate guanylyltransferase, EC 2.7.7.68
   H(+) + (2S)-2-phospholactate + GTP <=> diphosphate(3-) + L-lactyl-2-diphospho-5'-guanosine  (intracellular)
   Genes: Mb3007